A KEGG organism pathway
Organism: Bifidobacterium longum subsp. longum JCM 1217 (Prokaryotes > Bacteria > Actinomycetota > Bifidobacterium)
Derived from the reference map by orthology, which does not show that the pathway is active here.

Reaction sequence 1
1) D-Glucose 1-phosphate => dTDP-glucose. dTTP + D-Glucose 1-phosphate <=> Diphosphate + dTDP-glucose (R02328, EC 2.7.7.24). Catalysed by glucose-1-phosphate thymidylyltransferase: BLLJ_1801.
2) dTDP-glucose => dTDP-4-oxo-6-deoxy-D-glucose. dTDP-glucose <=> dTDP-4-oxo-6-deoxy-D-glucose + H2O (R06513, EC 4.2.1.46). Catalysed by dTDP-glucose 4,6-dehydratase: BLLJ_1804.
3) dTDP-4-oxo-6-deoxy-D-glucose <=> dTDP-4-dehydro-beta-L-rhamnose (R06514, EC 5.1.3.13). Catalysed by dTDP-4-dehydrorhamnose 3,5-epimerase/reductase: BLLJ_1802.
4) dTDP-4-dehydro-beta-L-rhamnose => dTDP-L-rhamnose. dTDP-L-rhamnose + NADP+ <=> dTDP-4-dehydro-beta-L-rhamnose + NADPH + H+ (R02777, EC 1.1.1.133). Catalysed by dTDP-4-dehydrorhamnose 3,5-epimerase/reductase: BLLJ_1802.

Name of this pathway: Polyketide sugar unit biosynthesis - Bifidobacterium longum subsp. longum JCM 1217
KEGG pathway blm00523
Class: Metabolism > Metabolism of terpenoids and polyketides

Modules complete in this genome
- dTDP-L-Rha biosynthesis, Glc-1P => dTDP-L-Rha (M00793)
